Sulfur cycle - Candidatus Hodgkinia cicadicola TETULN
KEGG pathway hct01320
Organism: Candidatus Hodgkinia cicadicola TETULN (Prokaryotes > Bacteria > Alphaproteobacteria > Hodgkinia)
Genes are placed on KEGG's reference pathway by orthology. The organism may not use every step.
Class: Pathway map

## Reactions
3'-Phosphoadenylyl sulfate => Sulfite. Thioredoxin + 3'-Phosphoadenylyl sulfate <=> Thioredoxin disulfide + Sulfite + Adenosine 3',5'-bisphosphate (R02021, EC 1.8.4.8). Catalysed by phosphoadenosine phosphosulfate reductase: cysH (HCTETULN_164).
Sulfite => Hydrogen sulfide. Hydrogen sulfide + 3 NADP+ + 3 H2O <=> Sulfite + 3 NADPH + 3 H+ (R00858, EC 1.8.1.2). Catalysed by sulfite reductase (NADPH) hemoprotein beta-component: cysI (HCTETULN_119).
Hydrogen sulfide => L-Cysteine. O-Acetyl-L-serine + Hydrogen sulfide <=> L-Cysteine + Acetate (R00897, EC 2.5.1.47). Catalysed by cysteine synthase: cysK (HCTETULN_113).

## Modules complete in this genome
Cysteine biosynthesis, serine => cysteine (M00021)
